Lreu_ca_gp_0531 (Lactobacillus_reuteri_MM41A_GEM): Energy Metabolism
Organism: Limosilactobacillus reuteri
4 reactions and 2 genes.
The model file names no subsystems; reactions are grouped by the subsystem or pathway that their identifiers have in BiGG, VMH, KEGG or MetaCyc, so a group may be only a fragment of its pathway.

1. Quinon:iron(III) oxidoreductase (FERIRDe)
   2 Fe3+ [extracellular space] + Ubiquinol [cytosol] → 2 Fe2+ [extracellular space] + 2 H+ [extracellular space] + Ubiquinone [cytosol]

2. Hydrogenase (menaquinone8: 2 protons) (HYD2)
   H2 [cytosol] + 2 H+ [cytosol] + Menaquinone 8 [cytosol] → 2 H+ [extracellular space] + Menaquinol 8 [cytosol]
   Genes: G_MBLCLPDI_01751

3. Rubredoxin oxidoreductase (RDXR)
   NADH + 2 Rubredoxin oxidized → H+ + NAD+ + 2 Rubredoxin reduced  (cytosol)
   Genes: G_MBLCLPDI_00072

4. Rubredoxin oxygen reductase (ROO)
   4 H+ + O2 + 4 Rubredoxin reduced → 2 H2O + 4 Rubredoxin oxidized  (cytosol)